ModelinRefCondition_met_L_c (bgoli/cbmpy-dev): Purine and Pyrimidine Biosynthesis
Organism: an organism or community that the file does not name
17 reactions.
The model file names no subsystems; reactions are grouped by the subsystem or pathway that their identifiers have in BiGG, VMH, KEGG or MetaCyc, so a group may be only a fragment of its pathway.

- ATP + H2O + L-Glutamine + UTP → ADP + 2 H+ + Phosphate + L-Glutamate + CTP in the cytosol. CTP synthase (glutamine) (EC 6.3.4.2), no gene assigned.
- L-Aspartate + Carbamoyl phosphate → H+ + Phosphate + N-Carbamoyl-L-aspartate in the cytosol. aspartate carbamoyltransferase (EC 2.1.3.2), no gene assigned.
- H2O + (S)-Dihydroorotate ⇌ H+ + N-Carbamoyl-L-aspartate in the cytosol. dihydroorotase (EC 3.5.2.3), no gene assigned.
- (S)-2-[5-Amino-1-(5-phospho-D-ribosyl)imidazole-4-carboxamido]succinate ⇌ 5-Amino-1-(5-Phospho-D-ribosyl)imidazole-4-carboxamide + Fumarate in the cytosol. adenylosuccinate lyase (EC 4.3.2.2), no gene assigned.
- 5-Amino-1-(5-Phospho-D-ribosyl)imidazole-4-carboxamide + 10-Formyltetrahydrofolate ⇌ 5-Formamido-1-(5-phospho-D-ribosyl)imidazole-4-carboxamide + 5,6,7,8-Tetrahydrofolate in the cytosol. phosphoribosylaminoimidazolecarboxamide formyltransferase (EC 2.1.2.3), no gene assigned.
- H2O + IMP ⇌ 5-Formamido-1-(5-phospho-D-ribosyl)imidazole-4-carboxamide in the cytosol. IMP cyclohydrolase (EC 2.1.2.3, 3.5.4.10), no gene assigned.
- 10-Formyltetrahydrofolate + N1-(5-Phospho-D-ribosyl)glycinamide ⇌ H+ + 5,6,7,8-Tetrahydrofolate + N2-Formyl-N1-(5-phospho-D-ribosyl)glycinamide in the cytosol. phosphoribosylglycinamide formyltransferase (EC 2.1.2.2), no gene assigned.
- ATP + H2O + L-Glutamine + N2-Formyl-N1-(5-phospho-D-ribosyl)glycinamide → ADP + H+ + Phosphate + L-Glutamate + 2-(Formamido)-N1-(5-phospho-D-ribosyl)acetamidine in the cytosol. phosphoribosylformylglycinamidine synthase (EC 6.3.5.3), no gene assigned.
- ATP + 2-(Formamido)-N1-(5-phospho-D-ribosyl)acetamidine → ADP + 2 H+ + Phosphate + 5-amino-1-(5-phospho-D-ribosyl)imidazole in the cytosol. phosphoribosylaminoimidazole synthase (EC 6.3.3.1), no gene assigned.
- N6-(1,2-Dicarboxyethyl)-AMP ⇌ AMP + Fumarate in the cytosol. adenylsuccinate lyase (EC 4.3.2.2), no gene assigned.
- NAD+ + H2O + IMP → H+ + NADH + Xanthosine 5'-phosphate in the cytosol. IMP dehydrogenase (EC 1.1.1.205), no gene assigned.
- ATP + Ammonium + Xanthosine 5'-phosphate → 2 H+ + Diphosphate + AMP + GMP in the cytosol. GMP synthase (EC 6.3.5.2), no gene assigned.
- ATP + H2O + L-Glutamine + Xanthosine 5'-phosphate → 2 H+ + Diphosphate + L-Glutamate + AMP + GMP in the cytosol. GMP synthase (EC 6.3.5.2), no gene assigned.
- GTP + L-Aspartate + IMP → 2 H+ + Phosphate + N6-(1,2-Dicarboxyethyl)-AMP + GDP in the cytosol. adenylosuccinate synthase (EC 6.3.4.4), no gene assigned.
- H+ + Orotidine 5'-phosphate → CO2 + UMP in the cytosol. orotidine-5'-phosphate decarboxylase (EC 4.1.1.23), no gene assigned.
- Diphosphate + Orotidine 5'-phosphate ⇌ 5-Phospho-alpha-D-ribose 1-diphosphate + Orotate in the cytosol. orotate phosphoribosyltransferase (EC 2.4.2.10), no gene assigned.
- H2O + L-Glutamine + 5-Phospho-alpha-D-ribose 1-diphosphate → Diphosphate + L-Glutamate + 5-Phospho-beta-D-ribosylamine in the cytosol. glutamine phosphoribosyldiphosphate amidotransferase (EC 2.4.2.14), no gene assigned.